One subsystem of EMBL GEMs Fusobacterium nucleatum subsp animalis 7 1, a genome-scale metabolic model of Fusobacterium nucleatum subsp animalis 7 1: 11 reactions and 9 genes.
The model file names no subsystems; reactions are grouped by the subsystem or pathway that their identifiers have in BiGG, VMH, KEGG or MetaCyc, so a group may be only a fragment of its pathway.

- Cys-Gly + H2O => L-Cysteine + Glycine in the cytosol. Alanyl aminopeptidase (cys-gly) (EC 3.4.13.18), encoded by WP_008700102.1 or WP_008702308.1.
- O-Acetyl-L-serine + Reduced thioredoxin + Thiosulfate <=> Acetate + L-Cysteine + H+ + Sulfite + Oxidized thioredoxin in the cytosol. Cysteine synthase  Thiosulfate (EC 2.5.1.47, 2.5.1.49, 4.2.99.8), encoded by WP_016361354.1.
- L-Cysteine + H2O => Hydrogen sulfide + Ammonium + Pyruvate in the cytosol. Cysteine Desulfhydrase (EC 4.4.1.8), encoded by WP_005910458.1 or WP_005910894.1.
- O-Acetyl-L-serine + Hydrogen sulfide => Acetate + L-Cysteine + H+ in the cytosol. Cysteine synthase (EC 2.5.1.65), encoded by WP_008700985.1 or WP_016361354.1.
- O-Acetyl-L-serine + Hydrogen sulfide => Acetate + L-Cysteine in the cytosol. Cysteine synthase (EC 2.5.1.47, 2.5.1.65), encoded by WP_016361354.1.
- ATP + GTP + H2O + Sulfate => Adenosine 5'-phosphosulfate + GDP + Phosphate + Diphosphate in the cytosol. Sulfate adenyltransferase (EC 2.7.7.4), encoded by WP_008693350.1.
- Adenosine 5'-phosphosulfate + ATP => ADP + H+ + 3'-Phosphoadenylyl sulfate in the cytosol. Adenylyl-sulfate kinase (EC 2.7.1.25), encoded by WP_008702698.1.
- 3'-Phosphoadenylyl sulfate + Reduced thioredoxin => 2 H+ + Adenosine 3',5'-bisphosphate + Sulfite + Oxidized thioredoxin in the cytosol. Phosphoadenylyl-sulfate reductase (thioredoxin) (EC 1.8.4.8), encoded by WP_005908429.1.
- H2O + Adenosine 3',5'-bisphosphate => AMP + Phosphate in the cytosol. 3',5'-bisphosphate nucleotidase (EC 3.1.3.7), no gene assigned.
- Acetyl-CoA + L-Serine <=> O-Acetyl-L-serine + Coenzyme A in the cytosol. Serine O-acetyltransferase (EC 2.3.1.30), no gene assigned.
- O-Acetyl-L-serine + Thiosulfate => Acetate + S-Sulfo-L-cysteine in the cytosol. O-acetyl-L-serine sulfhydrylase (EC 2.5.1.47), encoded by WP_016361354.1.

Genes: WP_008702698.1, WP_016361354.1, WP_008700102.1, WP_008702308.1, WP_005910458.1, WP_005910894.1, WP_008700985.1, WP_005908429.1, WP_008693350.1

Subsystem: Cysteine Metabolism